long-chain fatty acid activation in an organism or community that the file does not name
Subsystem of B22L (wtscott31/megasphaera-mjr8396c-gem), a genome-scale metabolic model of an organism or community that the file does not name. It holds 33 reactions and 4 genes.

- ATP + CoA + Butyrate -> PPi + H+ + AMP + Butyryl-CoA in the cytosol. Butanoate:CoA ligase (AMP-forming) (EC 6.2.1.2, 6.2.1.3), encoded by NZ_CP007443_1_1635 or NZ_CP007443_1_775 or NZ_CP007443_1_830 or NZ_CP007443_1_835.
- ATP + CoA + Palmitate -> PPi + H+ + AMP + Palmitoyl-CoA in the cytosol. Palmitate:CoA ligase (AMP-forming) (EC 6.2.1.2, 6.2.1.3), encoded by NZ_CP007443_1_1635 or NZ_CP007443_1_775 or NZ_CP007443_1_830 or NZ_CP007443_1_835.
- ATP + CoA + fa1 -> PPi + AMP + fa1coa in the cytosol. FACOAL140(ISO) (EC 6.2.1.2, 6.2.1.3), encoded by NZ_CP007443_1_1635 or NZ_CP007443_1_775 or NZ_CP007443_1_830 or NZ_CP007443_1_835.
- ATP + CoA + fa4 -> PPi + AMP + fa4coa in the cytosol. FACOAL150(anteiso) (EC 6.2.1.2, 6.2.1.3), encoded by NZ_CP007443_1_1635 or NZ_CP007443_1_775 or NZ_CP007443_1_830 or NZ_CP007443_1_835.
- ATP + CoA + fa3 -> PPi + AMP + fa3coa in the cytosol. FACOAL150(ISO) (EC 6.2.1.2, 6.2.1.3), encoded by NZ_CP007443_1_1635 or NZ_CP007443_1_775 or NZ_CP007443_1_830 or NZ_CP007443_1_835.
- ATP + CoA + fa6 -> PPi + AMP + fa6coa in the cytosol. FACOAL160(ISO) (EC 6.2.1.2, 6.2.1.3), encoded by NZ_CP007443_1_1635 or NZ_CP007443_1_775 or NZ_CP007443_1_830 or NZ_CP007443_1_835.
- ATP + CoA + fa12 -> PPi + AMP + fa12coa in the cytosol. FACOAL170(anteiso) (EC 6.2.1.2, 6.2.1.3), encoded by NZ_CP007443_1_1635 or NZ_CP007443_1_775 or NZ_CP007443_1_830 or NZ_CP007443_1_835.
- ATP + CoA + fa11 -> PPi + AMP + fa11coa in the cytosol. FACOAL170(ISO) (EC 6.2.1.2, 6.2.1.3), encoded by NZ_CP007443_1_1635 or NZ_CP007443_1_775 or NZ_CP007443_1_830 or NZ_CP007443_1_835.
- ATP + CoA + Myristic acid -> PPi + H+ + AMP + Myristoyl-CoA in the cytosol. acyl-coenzyme A ligase (EC 6.2.1.2, 6.2.1.3), encoded by NZ_CP007443_1_1635 or NZ_CP007443_1_775 or NZ_CP007443_1_830 or NZ_CP007443_1_835.
- ATP [cytosol] + CoA [cytosol] + H+ [extracellular space] + Decanoate [extracellular space] -> PPi [cytosol] + 2 H+ [cytosol] + AMP [cytosol] + Decanoyl-CoA [cytosol]. fatty-acid-CoA ligase (decanoate transport via vectoral Co-A coupling) (EC 6.2.1.2, 6.2.1.3), encoded by NZ_CP007443_1_1635 or NZ_CP007443_1_775 or NZ_CP007443_1_830 or NZ_CP007443_1_835.
- ATP [cytosol] + CoA [cytosol] + H+ [extracellular space] + ddca [extracellular space] -> PPi [cytosol] + 2 H+ [cytosol] + AMP [cytosol] + Lauroyl-CoA [cytosol]. fatty-acid-CoA ligase (dodecanoate transport via vectoral Co-A coupling) (EC 6.2.1.2, 6.2.1.3), encoded by NZ_CP007443_1_1635 or NZ_CP007443_1_775 or NZ_CP007443_1_830 or NZ_CP007443_1_835.
- ATP [cytosol] + CoA [cytosol] + H+ [extracellular space] + Myristic acid [extracellular space] -> PPi [cytosol] + 2 H+ [cytosol] + AMP [cytosol] + Myristoyl-CoA [cytosol]. fatty-acid-CoA ligase (tetradecanoate transport via vectoral Co-A coupling) (EC 6.2.1.2, 6.2.1.3), encoded by NZ_CP007443_1_1635 or NZ_CP007443_1_775 or NZ_CP007443_1_830 or NZ_CP007443_1_835.
- ATP [cytosol] + CoA [cytosol] + H+ [extracellular space] + tetradecenoate [extracellular space] -> PPi [cytosol] + H+ [cytosol] + AMP [cytosol] + Tetradecenoyl-CoA [cytosol]. fatty-acid-CoA ligase (tetradecenoate transport via vectoral Co-A coupling) (EC 6.2.1.2, 6.2.1.3), encoded by NZ_CP007443_1_1635 or NZ_CP007443_1_775 or NZ_CP007443_1_830 or NZ_CP007443_1_835.
- ATP [cytosol] + CoA [cytosol] + H+ [extracellular space] + Palmitate [extracellular space] -> PPi [cytosol] + 2 H+ [cytosol] + AMP [cytosol] + Palmitoyl-CoA [cytosol]. fatty-acid-CoA ligase (hexadecanoate transport via vectoral Co-A coupling) (EC 6.2.1.2, 6.2.1.3), encoded by NZ_CP007443_1_1635 or NZ_CP007443_1_775 or NZ_CP007443_1_830 or NZ_CP007443_1_835.
- ATP [cytosol] + CoA [cytosol] + H+ [extracellular space] + hexadecenoate [extracellular space] -> PPi [cytosol] + H+ [cytosol] + AMP [cytosol] + Hexadecenoyl-CoA [cytosol]. fatty-acid-CoA ligase (hexadecenoate transport via vectoral Co-A coupling) (EC 6.2.1.2, 6.2.1.3), encoded by NZ_CP007443_1_1635 or NZ_CP007443_1_775 or NZ_CP007443_1_830 or NZ_CP007443_1_835.
- ATP [cytosol] + CoA [cytosol] + H+ [extracellular space] + ocdca [extracellular space] -> PPi [cytosol] + 2 H+ [cytosol] + AMP [cytosol] + strcoa [cytosol]. fatty-acid-CoA ligase (octadecanoate transport via vectoral Co-A coupling) (EC 6.2.1.2, 6.2.1.3), encoded by NZ_CP007443_1_1635 or NZ_CP007443_1_775 or NZ_CP007443_1_830 or NZ_CP007443_1_835.
- ATP [cytosol] + CoA [cytosol] + H+ [extracellular space] + octadecenoate [extracellular space] -> PPi [cytosol] + H+ [cytosol] + AMP [cytosol] + Octadecenoyl-CoA [cytosol]. fatty-acid-CoA ligase (octadecenoate transport via vectoral Co-A coupling) (EC 6.2.1.2, 6.2.1.3), encoded by NZ_CP007443_1_1635 or NZ_CP007443_1_775 or NZ_CP007443_1_830 or NZ_CP007443_1_835.
- ATP [cytosol] + CoA [cytosol] + H+ [extracellular space] + Hexanoate [extracellular space] -> PPi [cytosol] + 2 H+ [cytosol] + AMP [cytosol] + Hexanoyl-CoA [cytosol]. fatty-acid-CoA ligase (hexanoate transport via vectoral Co-A coupling) (EC 6.2.1.2, 6.2.1.3), encoded by NZ_CP007443_1_1635 or NZ_CP007443_1_775 or NZ_CP007443_1_830 or NZ_CP007443_1_835.
- ATP [cytosol] + CoA [cytosol] + H+ [extracellular space] + octanoate [extracellular space] -> PPi [cytosol] + 2 H+ [cytosol] + AMP [cytosol] + Octanoyl-CoA [cytosol]. fatty-acid-CoA ligase (octanoate transport via vectoral Co-A coupling) (EC 6.2.1.2, 6.2.1.3), encoded by NZ_CP007443_1_1635 or NZ_CP007443_1_775 or NZ_CP007443_1_830 or NZ_CP007443_1_835.
- ATP + CoA + octanoate -> PPi + H+ + AMP + Octanoyl-CoA in the cytosol. octanoyl-CoA ligase (EC 6.2.1.2, 6.2.1.3), encoded by NZ_CP007443_1_1635 or NZ_CP007443_1_775 or NZ_CP007443_1_830 or NZ_CP007443_1_835.
- ATP + CoA + octadecynoate -> PPi + AMP + Octadecynoyl-CoA in the cytosol. fatty-acid--CoA ligase (octadecynoate) (EC 6.2.1.2, 6.2.1.3), encoded by NZ_CP007443_1_1635 or NZ_CP007443_1_775 or NZ_CP007443_1_830 or NZ_CP007443_1_835.
- ATP + CoA + ocdca -> PPi + H+ + AMP + strcoa in the cytosol. acyl-coenzyme A ligase (EC 6.2.1.2, 6.2.1.3), encoded by NZ_CP007443_1_1635 or NZ_CP007443_1_775 or NZ_CP007443_1_830 or NZ_CP007443_1_835.
- ATP + CoA + ddca -> PPi + H+ + AMP + Lauroyl-CoA in the cytosol. acyl-coenzyme A ligase (EC 6.2.1.2, 6.2.1.3), encoded by NZ_CP007443_1_1635 or NZ_CP007443_1_775 or NZ_CP007443_1_830 or NZ_CP007443_1_835.
- ATP + CoA + Decanoate -> PPi + H+ + AMP + Decanoyl-CoA in the cytosol. fatty-acid--CoA ligase (decanoate), peroxisomal (EC 6.2.1.2, 6.2.1.3), encoded by NZ_CP007443_1_1635 or NZ_CP007443_1_775 or NZ_CP007443_1_830 or NZ_CP007443_1_835.
- ATP + CoA + Fatty acid (Iso-C16:1) <-> PPi + H+ + AMP + Iso-C16:1 CoA in the cytosol. fatty-acid--CoA ligase (Iso-C16:1) (EC 6.2.1.2, 6.2.1.3), encoded by NZ_CP007443_1_1635 or NZ_CP007443_1_775 or NZ_CP007443_1_830 or NZ_CP007443_1_835.
- ATP + CoA + Fatty acid (Anteiso-C17:1) <-> PPi + H+ + AMP + Anteiso-C17:1 CoA in the cytosol. fatty-acid--CoA ligase (anteiso-C17:1) (EC 6.2.1.2, 6.2.1.3), encoded by NZ_CP007443_1_1635 or NZ_CP007443_1_775 or NZ_CP007443_1_830 or NZ_CP007443_1_835.
- ATP + CoA + Fatty acid (Iso-C17:1) <-> PPi + H+ + AMP + Iso-C17:1 CoA in the cytosol. fatty-acid--CoA ligase (Iso-C17:1) (EC 6.2.1.2, 6.2.1.3), encoded by NZ_CP007443_1_1635 or NZ_CP007443_1_775 or NZ_CP007443_1_830 or NZ_CP007443_1_835.
- ATP + CoA + fa1 -> PPi + AMP + Iso-C14:0 CoA in the cytosol. fatty-acid--CoA ligase (Iso-C14:0) (EC 6.2.1.2, 6.2.1.3), encoded by NZ_CP007443_1_1635 or NZ_CP007443_1_775 or NZ_CP007443_1_830 or NZ_CP007443_1_835.
- ATP + CoA + fa4 -> PPi + AMP + Anteiso-C15:0 CoA in the cytosol. fatty-acid--CoA ligase (anteiso-C15:0) (EC 6.2.1.2, 6.2.1.3), encoded by NZ_CP007443_1_1635 or NZ_CP007443_1_775 or NZ_CP007443_1_830 or NZ_CP007443_1_835.
- ATP + CoA + fa3 -> PPi + AMP + Iso-C15:0 CoA in the cytosol. fatty-acid--CoA ligase (Iso-C15:0) (EC 6.2.1.2, 6.2.1.3), encoded by NZ_CP007443_1_1635 or NZ_CP007443_1_775 or NZ_CP007443_1_830 or NZ_CP007443_1_835.
- ATP + CoA + fa6 -> PPi + AMP + Iso-C16:0 CoA in the cytosol. fatty-acid--CoA ligase (Iso-C16:0) (EC 6.2.1.2, 6.2.1.3), encoded by NZ_CP007443_1_1635 or NZ_CP007443_1_775 or NZ_CP007443_1_830 or NZ_CP007443_1_835.
- ATP + CoA + fa11 -> PPi + AMP + Iso-C17:0 CoA in the cytosol. fatty-acid--CoA ligase (Iso-C17:0) (EC 6.2.1.2, 6.2.1.3), encoded by NZ_CP007443_1_1635 or NZ_CP007443_1_775 or NZ_CP007443_1_830 or NZ_CP007443_1_835.
- ATP + CoA + Oleate -> PPi + H+ + AMP + cis-octadec-9-enoyl-coa in the cytosol. acyl coa transferase (c18:1(c9)) (EC 6.2.1.2, 6.2.1.3), encoded by NZ_CP007443_1_1635 or NZ_CP007443_1_775 or NZ_CP007443_1_830 or NZ_CP007443_1_835.

Genes: NZ_CP007443_1_1635, NZ_CP007443_1_775, NZ_CP007443_1_830, NZ_CP007443_1_835